Transport, extracellular in Bhargavaea cecembensis B C2
Subsystem of EMBL GEMs Bhargavaea cecembensis B C2, a genome-scale metabolic model of Bhargavaea cecembensis B C2. It holds 41 reactions and 31 genes.
The model file names no subsystems; reactions are grouped by the subsystem or pathway that their identifiers have in BiGG, VMH, KEGG or MetaCyc, so a group may be only a fragment of its pathway.

1. 4 aminobutyrate reversible transport in via proton symport (ABUTt2r)
   4-Aminobutanoate [extracellular space] + H+ [extracellular space] <=> 4-Aminobutanoate [cytosol] + H+ [cytosol]
   Genes: WP_052455678.1

2. Acetoacetate transport via proton symport (ACACt2)
   Acetoacetate [extracellular space] + H+ [extracellular space] <=> Acetoacetate [cytosol] + H+ [cytosol]
   Genes: WP_040227402.1

3. Acetaldehyde reversible transport (ACALDt)
   Acetaldehyde [extracellular space] <=> Acetaldehyde [cytosol]
   Genes: none (spontaneous)

4. N-acetylneuraminate proton symport (ACNAMt2)
   N-Acetylneuraminate [extracellular space] + H+ [extracellular space] => N-Acetylneuraminate [cytosol] + H+ [cytosol]

5. L alanine reversible transport via proton symport (ALAt2r)
   L-Alanine [extracellular space] + H+ [extracellular space] <=> L-Alanine [cytosol] + H+ [cytosol]
   Genes: WP_040224933.1 or WP_040227373.1

6. Alanine-Sodium symporter (ALAt4)
   L-Alanine [extracellular space] + Sodium [extracellular space] => L-Alanine [cytosol] + Sodium [cytosol]
   Genes: WP_040224933.1

7. L arganine reversible transport via proton symport (ARGt2r)
   L-Arginine [extracellular space] + H+ [extracellular space] => L-Arginine [cytosol] + H+ [cytosol]
   Genes: WP_082194288.1

8. Butyrate transport via proton symport, reversible (BUTt2r)
   Butyrate (n-C4:0) [extracellular space] + H+ [extracellular space] <=> Butyrate (n-C4:0) [cytosol] + H+ [cytosol]
   Genes: WP_040227402.1

9. Benzoate transport (diffusion) (BZt)
   Benzoate [extracellular space] <=> Benzoate [cytosol]
   Genes: none (spontaneous)

10. Lysine/Cadaverine antiporter (CADVt)
   1,5-Diaminopentane [cytosol] + H+ [extracellular space] + L-Lysine [extracellular space] => H+ [cytosol] + L-Lysine [cytosol] + 1,5-Diaminopentane [extracellular space]

11. Choline transport via proton symport (CHLt2)
   Choline [extracellular space] + H+ [extracellular space] <=> Choline [cytosol] + H+ [cytosol]
   Genes: WP_069201935.1

12. Citrate transport via succinate antiport (CITt7)
   Succinate [cytosol] + Citrate [extracellular space] => Citrate [cytosol] + Succinate [extracellular space]
   Genes: WP_052455766.1

13. CO2 transporter via diffusion (CO2t)
   CO2 [extracellular space] <=> CO2 [cytosol]
   Genes: none (spontaneous)

14. Carnitine/butyrobetaine antiporter (CRNt7)
   Gamma-butyrobetaine [cytosol] + L-Carnitine [extracellular space] => L-Carnitine [cytosol] + Gamma-butyrobetaine [extracellular space]
   Genes: WP_040229164.1

15. M-diaminopimelic acid ABC transport (DAPabc)
   ATP [cytosol] + H2O [cytosol] + Meso-2,6-Diaminoheptanedioate [extracellular space] => Meso-2,6-Diaminoheptanedioate [cytosol] + ADP [cytosol] + H+ [cytosol] + Phosphate [cytosol]

16. Deoxycytidine transport in via proton symport (DCYTt2)
   Deoxycytidine [extracellular space] + H+ [extracellular space] => Deoxycytidine [cytosol] + H+ [cytosol]
   Genes: WP_040228547.1

17. Deoxyribose transport via ABC system (DRIBabc)
   ATP [cytosol] + H2O [cytosol] + Deoxyribose [extracellular space] => ADP [cytosol] + H+ [cytosol] + Phosphate [cytosol] + Deoxyribose [cytosol]

18. Ethanolamine transport via diffusion  extracellular (ETHAt)
   Ethanolamine [extracellular space] <=> Ethanolamine [cytosol]

19. Glyceraldehyde facilitated diffusion (GLYALDt)
   D-Glyceraldehyde [extracellular space] <=> D-Glyceraldehyde [cytosol]

20. Glycolate transport via proton symport, reversible (GLYCLTt2r)
   Glycolate [extracellular space] + H+ [extracellular space] <=> Glycolate [cytosol] + H+ [cytosol]

21. Glycine reversible transport via proton symport (GLYt2r)
   Glycine [extracellular space] + H+ [extracellular space] <=> Glycine [cytosol] + H+ [cytosol]
   Genes: WP_040224933.1

22. Guanine reversible transport via proton symport (GUAt2r)
   Guanine [extracellular space] + H+ [extracellular space] => Guanine [cytosol] + H+ [cytosol]
   Genes: WP_040224847.1 or WP_040225053.1

23. H2O transport via diffusion (H2Ot)
   H2O [extracellular space] <=> H2O [cytosol]
   Genes: none (spontaneous)

24. H2St
   Hydrogen sulfide [extracellular space] <=> Hydrogen sulfide [cytosol]
   Genes: none (spontaneous)

25. Hypoxanthine reversible transport via proton symport (HXANt2r)
   H+ [extracellular space] + Hypoxanthine [extracellular space] => H+ [cytosol] + Hypoxanthine [cytosol]
   Genes: WP_040224847.1 or WP_040225053.1

26. Potassium reversible transport  via proton symport (Kt2r)
   H+ [extracellular space] + Potassium [extracellular space] => H+ [cytosol] + Potassium [cytosol]
   Genes: WP_040227895.1 or (WP_040227858.1 and WP_040227895.1)

27. L lysine reversible transport via proton symport (LYSt2r)
   H+ [extracellular space] + L-Lysine [extracellular space] => H+ [cytosol] + L-Lysine [cytosol]
   Genes: WP_082194288.1

28. Sodium proton antiporter  HNA is 11 (NAt3_1)
   Sodium [cytosol] + H+ [extracellular space] => H+ [cytosol] + Sodium [extracellular space]
   Genes: WP_040224593.1 or WP_040224595.1 or WP_040224596.1 or WP_040224598.1 or WP_040224599.1 or WP_040224852.1 or WP_040225281.1 or WP_040227466.1 or WP_052455714.1 or WP_082194125.1

29. Sodium proton antiporter (H:NA is 1.5) (NAt3_15)
   2 Sodium [cytosol] + 3 H+ [extracellular space] => 3 H+ [cytosol] + 2 Sodium [extracellular space]
   Genes: WP_040225860.1

30. Ammonia reversible transport (NH4t)
   Ammonium [extracellular space] <=> Ammonium [cytosol]
   Genes: none (spontaneous)

31. NO transport (diffusion) (NOt)
   Nitric oxide [extracellular space] <=> Nitric oxide [cytosol]

32. O2 transport  diffusion (O2t)
   O2 [extracellular space] <=> O2 [cytosol]
   Genes: none (spontaneous)

33. Phosphate reversible transport via symport (PIt2r)
   H+ [extracellular space] + Phosphate [extracellular space] <=> H+ [cytosol] + Phosphate [cytosol]
   Genes: WP_040226489.1

34. Pantothenate reversible transport via proton symport (PNTOt2)
   H+ [extracellular space] + (R)-Pantothenate [extracellular space] <=> H+ [cytosol] + (R)-Pantothenate [cytosol]
   Genes: WP_040227301.1

35. Pantothenate sodium symporter (PNTOt4)
   Sodium [extracellular space] + (R)-Pantothenate [extracellular space] <=> Sodium [cytosol] + (R)-Pantothenate [cytosol]
   Genes: WP_040226559.1

36. L proline reversible transport via proton symport (PROt2r)
   H+ [extracellular space] + L-Proline [extracellular space] <=> H+ [cytosol] + L-Proline [cytosol]
   Genes: WP_040225369.1 or WP_052455674.1 or WP_052455715.1

37. Putrescine transport in via proton symport, reversible (PTRCt2)
   H+ [extracellular space] + Putrescine [extracellular space] => H+ [cytosol] + Putrescine [cytosol]

38. Spermidine transport out via proton antiport (SPMDt3)
   Spermidine [cytosol] + H+ [extracellular space] => H+ [cytosol] + Spermidine [extracellular space]
   Genes: WP_040225089.1

39. Thiamine transport in via proton symport (THMt2)
   H+ [extracellular space] + Thiamin [extracellular space] => H+ [cytosol] + Thiamin [cytosol]

40. Urea transport via facilitate diffusion (UREAt)
   Urea [extracellular space] <=> Urea [cytosol]

41. Uridine transport in via proton symport (URIt2)
   H+ [extracellular space] + Uridine [extracellular space] => H+ [cytosol] + Uridine [cytosol]
   Genes: WP_040228547.1